A KEGG organism pathway
Organism: Bradyrhizobium vignae (Prokaryotes > Bacteria > Alphaproteobacteria > Bradyrhizobium)
Projected from a reference pathway through KEGG orthologs, so not all of it need apply to this organism.

[Reaction sequence 1]
Step 1: Acetyl-[acyl-carrier protein] + Malonyl-[acyl-carrier protein] => Acetoacetyl-[acp]. Acetyl-[acyl-carrier protein] + Malonyl-[acyl-carrier protein] <=> Acetoacetyl-[acp] + CO2 + Acyl-carrier protein (R04355, EC 2.3.1.179, 2.3.1.41). Catalysed by 3-oxoacyl-[acyl-carrier-protein] synthase I: fabB (BRAD3257_0058); 3-oxoacyl-[acyl-carrier-protein] synthase II: fabF (BRAD3257_1819), fabF (BRAD3257_4924), fabF (BRAD3257_5225), BRAD3257_5226, fabF (BRAD3257_6521).
Step 2: Acetoacetyl-[acp] => (3R)-3-Hydroxybutanoyl-[acyl-carrier protein]. (3R)-3-Hydroxybutanoyl-[acyl-carrier protein] + NADP+ <=> Acetoacetyl-[acp] + NADPH + H+ (R04533, EC 1.1.1.100). Catalysed by 3-oxoacyl-[acyl-carrier protein] reductase: BRAD3257_0637, BRAD3257_0976, fabG (BRAD3257_4926), fabG (BRAD3257_5947), BRAD3257_7553, BRAD3257_8139, BRAD3257_8140, BRAD3257_8299, fabG (BRAD3257_8457).
Step 3: (3R)-3-Hydroxybutanoyl-[acyl-carrier protein] => But-2-enoyl-[acyl-carrier protein]. (3R)-3-Hydroxybutanoyl-[acyl-carrier protein] <=> But-2-enoyl-[acyl-carrier protein] + H2O (R04428, EC 4.2.1.59). Catalysed by 3-hydroxyacyl-[acyl-carrier protein] dehydratase / trans-2-decenoyl-[acyl-carrier protein] isomerase: fabA (BRAD3257_0059), fabA (BRAD3257_4700); 3-hydroxyacyl-[acyl-carrier-protein] dehydratase: fabZ (BRAD3257_4195), BRAD3257_5224.
Step 4: But-2-enoyl-[acyl-carrier protein] => Butyryl-[acp]. Butyryl-[acp] + NAD+ <=> But-2-enoyl-[acyl-carrier protein] + NADH + H+ (R04429, EC 1.3.1.9). Catalysed by enoyl-[acyl-carrier protein] reductase I: fabI (BRAD3257_0057), fabI (BRAD3257_2347), fabI (BRAD3257_6391). Alternatively: Butyryl-[acp] + NADP+ <=> But-2-enoyl-[acyl-carrier protein] + NADPH + H+ (R04430, EC 1.3.1.10). Catalysed by enoyl-[acyl-carrier protein] reductase I: fabI.
Step 5: Butyryl-[acp] + Malonyl-[acyl-carrier protein] => 3-Oxohexanoyl-[acp]. Butyryl-[acp] + Malonyl-[acyl-carrier protein] <=> 3-Oxohexanoyl-[acp] + CO2 + Acyl-carrier protein (R04952, EC 2.3.1.179, 2.3.1.41). Catalysed by 3-oxoacyl-[acyl-carrier-protein] synthase I: fabB; 3-oxoacyl-[acyl-carrier-protein] synthase II: fabF, BRAD3257_5226.
Step 6: 3-Oxohexanoyl-[acp] => (3R)-3-Hydroxyhexanoyl-[acyl-carrier protein]. (3R)-3-Hydroxyhexanoyl-[acyl-carrier protein] + NADP+ <=> 3-Oxohexanoyl-[acp] + NADPH + H+ (R04953, EC 1.1.1.100). Catalysed by 3-oxoacyl-[acyl-carrier protein] reductase: BRAD3257_0637, BRAD3257_0976, fabG, BRAD3257_7553, BRAD3257_8139, BRAD3257_8140, BRAD3257_8299.
Step 7: (3R)-3-Hydroxyhexanoyl-[acyl-carrier protein] => trans-Hex-2-enoyl-[acp]. (3R)-3-Hydroxyhexanoyl-[acyl-carrier protein] <=> trans-Hex-2-enoyl-[acp] + H2O (R04954, EC 4.2.1.59). Catalysed by 3-hydroxyacyl-[acyl-carrier protein] dehydratase / trans-2-decenoyl-[acyl-carrier protein] isomerase: fabA; 3-hydroxyacyl-[acyl-carrier-protein] dehydratase: fabZ, BRAD3257_5224.
Step 8: trans-Hex-2-enoyl-[acp] => Hexanoyl-[acp]. Hexanoyl-[acp] + NAD+ <=> trans-Hex-2-enoyl-[acp] + NADH + H+ (R04955, EC 1.3.1.9). Catalysed by enoyl-[acyl-carrier protein] reductase I: fabI. Alternatively: Hexanoyl-[acp] + NADP+ <=> trans-Hex-2-enoyl-[acp] + NADPH + H+ (R04956, EC 1.3.1.10). Catalysed by enoyl-[acyl-carrier protein] reductase I: fabI.
Step 9: Hexanoyl-[acp] + Malonyl-[acyl-carrier protein] => 3-Oxooctanoyl-[acp]. Hexanoyl-[acp] + Malonyl-[acyl-carrier protein] <=> 3-Oxooctanoyl-[acp] + CO2 + Acyl-carrier protein (R04957, EC 2.3.1.179, 2.3.1.41). Catalysed by 3-oxoacyl-[acyl-carrier-protein] synthase I: fabB; 3-oxoacyl-[acyl-carrier-protein] synthase II: fabF, BRAD3257_5226.
Step 10: 3-Oxooctanoyl-[acp] => (3R)-3-Hydroxyoctanoyl-[acyl-carrier protein]. (3R)-3-Hydroxyoctanoyl-[acyl-carrier protein] + NADP+ <=> 3-Oxooctanoyl-[acp] + NADPH + H+ (R04536, EC 1.1.1.100). Catalysed by 3-oxoacyl-[acyl-carrier protein] reductase: BRAD3257_0637, BRAD3257_0976, fabG, BRAD3257_7553, BRAD3257_8139, BRAD3257_8140, BRAD3257_8299.
Step 11: (3R)-3-Hydroxyoctanoyl-[acyl-carrier protein] => trans-Oct-2-enoyl-[acp]. (3R)-3-Hydroxyoctanoyl-[acyl-carrier protein] <=> trans-Oct-2-enoyl-[acp] + H2O (R04537, EC 4.2.1.59). Catalysed by 3-hydroxyacyl-[acyl-carrier protein] dehydratase / trans-2-decenoyl-[acyl-carrier protein] isomerase: fabA; 3-hydroxyacyl-[acyl-carrier-protein] dehydratase: fabZ, BRAD3257_5224.
Step 12: trans-Oct-2-enoyl-[acp] => Octanoyl-[acp]. Octanoyl-[acp] + NAD+ <=> trans-Oct-2-enoyl-[acp] + NADH + H+ (R04958, EC 1.3.1.9). Catalysed by enoyl-[acyl-carrier protein] reductase I: fabI. Alternatively: Octanoyl-[acp] + NADP+ <=> trans-Oct-2-enoyl-[acp] + NADPH + H+ (R04959, EC 1.3.1.10). Catalysed by enoyl-[acyl-carrier protein] reductase I: fabI.
Step 13: Octanoyl-[acp] + Malonyl-[acyl-carrier protein] => 3-Oxodecanoyl-[acp]. Octanoyl-[acp] + Malonyl-[acyl-carrier protein] <=> 3-Oxodecanoyl-[acp] + CO2 + Acyl-carrier protein (R04960, EC 2.3.1.179, 2.3.1.41). Catalysed by 3-oxoacyl-[acyl-carrier-protein] synthase I: fabB; 3-oxoacyl-[acyl-carrier-protein] synthase II: fabF, BRAD3257_5226.
Step 14: 3-Oxodecanoyl-[acp] => (3R)-3-Hydroxydecanoyl-[acyl-carrier protein]. (3R)-3-Hydroxydecanoyl-[acyl-carrier protein] + NADP+ <=> 3-Oxodecanoyl-[acp] + NADPH (R04534, EC 1.1.1.100). Catalysed by 3-oxoacyl-[acyl-carrier protein] reductase: BRAD3257_0637, BRAD3257_0976, fabG, BRAD3257_7553, BRAD3257_8139, BRAD3257_8140, BRAD3257_8299.
Step 15: (3R)-3-Hydroxydecanoyl-[acyl-carrier protein] => trans-Dec-2-enoyl-[acp]. (3R)-3-Hydroxydecanoyl-[acyl-carrier protein] <=> trans-Dec-2-enoyl-[acp] + H2O (R04535, EC 4.2.1.59). Catalysed by 3-hydroxyacyl-[acyl-carrier protein] dehydratase / trans-2-decenoyl-[acyl-carrier protein] isomerase: fabA; 3-hydroxyacyl-[acyl-carrier-protein] dehydratase: fabZ, BRAD3257_5224.
Step 16: trans-Dec-2-enoyl-[acp] => Decanoyl-[acp]. Decanoyl-[acp] + NAD+ <=> trans-Dec-2-enoyl-[acp] + NADH + H+ (R04961, EC 1.3.1.9). Catalysed by enoyl-[acyl-carrier protein] reductase I: fabI. Alternatively: Decanoyl-[acp] + NADP+ <=> trans-Dec-2-enoyl-[acp] + NADPH + H+ (R04962, EC 1.3.1.10). Catalysed by enoyl-[acyl-carrier protein] reductase I: fabI.
Step 17: Decanoyl-[acp] + Malonyl-[acyl-carrier protein] => 3-Oxododecanoyl-[acp]. Decanoyl-[acp] + Malonyl-[acyl-carrier protein] <=> 3-Oxododecanoyl-[acp] + CO2 + Acyl-carrier protein (R04963, EC 2.3.1.179, 2.3.1.41). Catalysed by 3-oxoacyl-[acyl-carrier-protein] synthase I: fabB; 3-oxoacyl-[acyl-carrier-protein] synthase II: fabF, BRAD3257_5226.
Step 18: 3-Oxododecanoyl-[acp] => (3R)-3-Hydroxydodecanoyl-[acyl-carrier protein]. (3R)-3-Hydroxydodecanoyl-[acyl-carrier protein] + NADP+ <=> 3-Oxododecanoyl-[acp] + NADPH + H+ (R04964, EC 1.1.1.100). Catalysed by 3-oxoacyl-[acyl-carrier protein] reductase: BRAD3257_0637, BRAD3257_0976, fabG, BRAD3257_7553, BRAD3257_8139, BRAD3257_8140, BRAD3257_8299.
Step 19: (3R)-3-Hydroxydodecanoyl-[acyl-carrier protein] => trans-Dodec-2-enoyl-[acp]. (3R)-3-Hydroxydodecanoyl-[acyl-carrier protein] <=> trans-Dodec-2-enoyl-[acp] + H2O (R04965, EC 4.2.1.59). Catalysed by 3-hydroxyacyl-[acyl-carrier protein] dehydratase / trans-2-decenoyl-[acyl-carrier protein] isomerase: fabA; 3-hydroxyacyl-[acyl-carrier-protein] dehydratase: fabZ, BRAD3257_5224.
Step 20: trans-Dodec-2-enoyl-[acp] => Dodecanoyl-[acyl-carrier protein]. Dodecanoyl-[acyl-carrier protein] + NAD+ <=> trans-Dodec-2-enoyl-[acp] + NADH + H+ (R04724, EC 1.3.1.9). Catalysed by enoyl-[acyl-carrier protein] reductase I: fabI. Alternatively: Dodecanoyl-[acyl-carrier protein] + NADP+ <=> trans-Dodec-2-enoyl-[acp] + NADPH + H+ (R04725, EC 1.3.1.10). Catalysed by enoyl-[acyl-carrier protein] reductase I: fabI.
Step 21: Dodecanoyl-[acyl-carrier protein] + Malonyl-[acyl-carrier protein] => 3-Oxotetradecanoyl-[acp]. Dodecanoyl-[acyl-carrier protein] + Malonyl-[acyl-carrier protein] <=> 3-Oxotetradecanoyl-[acp] + CO2 + Acyl-carrier protein (R04726, EC 2.3.1.179, 2.3.1.41). Catalysed by 3-oxoacyl-[acyl-carrier-protein] synthase I: fabB; 3-oxoacyl-[acyl-carrier-protein] synthase II: fabF, BRAD3257_5226.
Step 22: 3-Oxotetradecanoyl-[acp] => (3R)-3-Hydroxytetradecanoyl-[acyl-carrier protein]. (3R)-3-Hydroxytetradecanoyl-[acyl-carrier protein] + NADP+ <=> 3-Oxotetradecanoyl-[acp] + NADPH + H+ (R04566, EC 1.1.1.100). Catalysed by 3-oxoacyl-[acyl-carrier protein] reductase: BRAD3257_0637, BRAD3257_0976, fabG, BRAD3257_7553, BRAD3257_8139, BRAD3257_8140, BRAD3257_8299.
Step 23: (3R)-3-Hydroxytetradecanoyl-[acyl-carrier protein] => trans-Tetradec-2-enoyl-[acp]. (3R)-3-Hydroxytetradecanoyl-[acyl-carrier protein] <=> trans-Tetradec-2-enoyl-[acp] + H2O (R04568, EC 4.2.1.59). Catalysed by 3-hydroxyacyl-[acyl-carrier protein] dehydratase / trans-2-decenoyl-[acyl-carrier protein] isomerase: fabA; 3-hydroxyacyl-[acyl-carrier-protein] dehydratase: fabZ, BRAD3257_5224.
Step 24: trans-Tetradec-2-enoyl-[acp] => Tetradecanoyl-[acp]. Tetradecanoyl-[acp] + NAD+ <=> trans-Tetradec-2-enoyl-[acp] + NADH + H+ (R04966, EC 1.3.1.9). Catalysed by enoyl-[acyl-carrier protein] reductase I: fabI. Alternatively: Tetradecanoyl-[acp] + NADP+ <=> trans-Tetradec-2-enoyl-[acp] + NADPH + H+ (R04967, EC 1.3.1.10). Catalysed by enoyl-[acyl-carrier protein] reductase I: fabI.
Step 25: Tetradecanoyl-[acp] + Malonyl-[acyl-carrier protein] => 3-Oxohexadecanoyl-[acp]. Tetradecanoyl-[acp] + Malonyl-[acyl-carrier protein] <=> 3-Oxohexadecanoyl-[acp] + CO2 + Acyl-carrier protein (R04968, EC 2.3.1.179, 2.3.1.41). Catalysed by 3-oxoacyl-[acyl-carrier-protein] synthase I: fabB; 3-oxoacyl-[acyl-carrier-protein] synthase II: fabF, BRAD3257_5226.
Step 26: 3-Oxohexadecanoyl-[acp] => (3R)-3-Hydroxypalmitoyl-[acyl-carrier protein]. (3R)-3-Hydroxypalmitoyl-[acyl-carrier protein] + NADP+ <=> 3-Oxohexadecanoyl-[acp] + NADPH + H+ (R04543, EC 1.1.1.100). Catalysed by 3-oxoacyl-[acyl-carrier protein] reductase: BRAD3257_0637, BRAD3257_0976, fabG, BRAD3257_7553, BRAD3257_8139, BRAD3257_8140, BRAD3257_8299.
Step 27: (3R)-3-Hydroxypalmitoyl-[acyl-carrier protein] => trans-Hexadec-2-enoyl-[acp]. (3R)-3-Hydroxypalmitoyl-[acyl-carrier protein] <=> trans-Hexadec-2-enoyl-[acp] + H2O (R04544, EC 4.2.1.59). Catalysed by 3-hydroxyacyl-[acyl-carrier protein] dehydratase / trans-2-decenoyl-[acyl-carrier protein] isomerase: fabA; 3-hydroxyacyl-[acyl-carrier-protein] dehydratase: fabZ, BRAD3257_5224.
Step 28: trans-Hexadec-2-enoyl-[acp] => Hexadecanoyl-[acp]. Hexadecanoyl-[acp] + NAD+ <=> trans-Hexadec-2-enoyl-[acp] + NADH + H+ (R04969, EC 1.3.1.9). Catalysed by enoyl-[acyl-carrier protein] reductase I: fabI. Alternatively: Hexadecanoyl-[acp] + NADP+ <=> trans-Hexadec-2-enoyl-[acp] + NADPH + H+ (R04970, EC 1.3.1.10). Catalysed by enoyl-[acyl-carrier protein] reductase I: fabI.

[Reaction sequence 2 (genes listed for only part of it)]
Step 1: Palmitoyl-CoA => trans-Hexadec-2-enoyl-CoA. Palmitoyl-CoA + FAD <=> trans-Hexadec-2-enoyl-CoA + FADH2 (R01279, EC 1.3.8.7, 1.3.99.-). Catalysed by acyl-CoA dehydrogenase: BRAD3257_0636, BRAD3257_0675, BRAD3257_1369, BRAD3257_1396, BRAD3257_2468, BRAD3257_3643, BRAD3257_5055, BRAD3257_5177, BRAD3257_5718, BRAD3257_5756, BRAD3257_5763, BRAD3257_6835, fadE (BRAD3257_7390), BRAD3257_7470, BRAD3257_7613, BRAD3257_8749, acd (BRAD3257_8773); acyl-CoA dehydrogenase: fadE (BRAD3257_6633).
Step 2: trans-Hexadec-2-enoyl-CoA <=> (S)-3-Hydroxyhexadecanoyl-CoA. (S)-3-Hydroxyhexadecanoyl-CoA <=> trans-Hexadec-2-enoyl-CoA + H2O (R04738, EC 4.2.1.17). Catalysed by enoyl-CoA hydratase: fadB (BRAD3257_5673); 3-hydroxyacyl-CoA dehydrogenase / enoyl-CoA hydratase / 3-hydroxybutyryl-CoA epimerase: fadB (BRAD3257_0767), BRAD3257_6631; enoyl-CoA hydratase: BRAD3257_1823.
Step 3: (S)-3-Hydroxyhexadecanoyl-CoA <=> 3-Oxopalmitoyl-CoA. (S)-3-Hydroxyhexadecanoyl-CoA + NAD+ <=> 3-Oxopalmitoyl-CoA + NADH + H+ (R04737, EC 1.1.1.35). Catalysed by 3-hydroxyacyl-CoA dehydrogenase / enoyl-CoA hydratase / 3-hydroxybutyryl-CoA epimerase: fadB, BRAD3257_6631; 3-hydroxyacyl-CoA dehydrogenase: BRAD3257_1822, BRAD3257_7386, BRAD3257_8239.
Step 4: 3-Oxopalmitoyl-CoA <=> Tetradecanoyl-CoA + Acetyl-CoA. Reaction R03991. No gene is listed for this step.
Step 5: Tetradecanoyl-CoA => trans-Tetradec-2-enoyl-CoA. Tetradecanoyl-CoA + FAD <=> trans-Tetradec-2-enoyl-CoA + FADH2 (R03990, EC 1.3.8.7, 1.3.99.-). Catalysed by acyl-CoA dehydrogenase: BRAD3257_0636, BRAD3257_0675, BRAD3257_1369, BRAD3257_1396, BRAD3257_2468, BRAD3257_3643, BRAD3257_5055, BRAD3257_5177, BRAD3257_5718, BRAD3257_5756, BRAD3257_5763, BRAD3257_6835, fadE, BRAD3257_7470, BRAD3257_7613, BRAD3257_8749, acd; acyl-CoA dehydrogenase: fadE.
Step 6: trans-Tetradec-2-enoyl-CoA <=> (S)-3-Hydroxytetradecanoyl-CoA. (S)-3-Hydroxytetradecanoyl-CoA <=> trans-Tetradec-2-enoyl-CoA + H2O (R04740, EC 4.2.1.17). Catalysed by enoyl-CoA hydratase: fadB; 3-hydroxyacyl-CoA dehydrogenase / enoyl-CoA hydratase / 3-hydroxybutyryl-CoA epimerase: fadB, BRAD3257_6631; enoyl-CoA hydratase: BRAD3257_1823.
Step 7: (S)-3-Hydroxytetradecanoyl-CoA <=> 3-Oxotetradecanoyl-CoA. (S)-3-Hydroxytetradecanoyl-CoA + NAD+ <=> 3-Oxotetradecanoyl-CoA + NADH (R04739, EC 1.1.1.35). Catalysed by 3-hydroxyacyl-CoA dehydrogenase / enoyl-CoA hydratase / 3-hydroxybutyryl-CoA epimerase: fadB, BRAD3257_6631; 3-hydroxyacyl-CoA dehydrogenase: BRAD3257_1822, BRAD3257_7386, BRAD3257_8239.
Step 8: 3-Oxotetradecanoyl-CoA <=> Lauroyl-CoA + Acetyl-CoA. Reaction R03858. No gene is listed for this step.
Step 9: Lauroyl-CoA => 2-trans-Dodecenoyl-CoA. Lauroyl-CoA + FAD <=> 2-trans-Dodecenoyl-CoA + FADH2 (R03857, EC 1.3.8.7, 1.3.99.-). Catalysed by acyl-CoA dehydrogenase: BRAD3257_0636, BRAD3257_0675, BRAD3257_1369, BRAD3257_1396, BRAD3257_2468, BRAD3257_3643, BRAD3257_5055, BRAD3257_5177, BRAD3257_5718, BRAD3257_5756, BRAD3257_5763, BRAD3257_6835, fadE, BRAD3257_7470, BRAD3257_7613, BRAD3257_8749, acd; acyl-CoA dehydrogenase: fadE.
Step 10: 2-trans-Dodecenoyl-CoA <=> (S)-3-Hydroxydodecanoyl-CoA. (S)-3-Hydroxydodecanoyl-CoA <=> 2-trans-Dodecenoyl-CoA + H2O (R04170, EC 4.2.1.17). Catalysed by enoyl-CoA hydratase: fadB; 3-hydroxyacyl-CoA dehydrogenase / enoyl-CoA hydratase / 3-hydroxybutyryl-CoA epimerase: fadB, BRAD3257_6631; enoyl-CoA hydratase: BRAD3257_1823.
Step 11: (S)-3-Hydroxydodecanoyl-CoA <=> 3-Oxododecanoyl-CoA. (S)-3-Hydroxydodecanoyl-CoA + NAD+ <=> 3-Oxododecanoyl-CoA + NADH + H+ (R04741, EC 1.1.1.35). Catalysed by 3-hydroxyacyl-CoA dehydrogenase / enoyl-CoA hydratase / 3-hydroxybutyryl-CoA epimerase: fadB, BRAD3257_6631; 3-hydroxyacyl-CoA dehydrogenase: BRAD3257_1822, BRAD3257_7386, BRAD3257_8239.
Step 12: 3-Oxododecanoyl-CoA <=> Decanoyl-CoA + Acetyl-CoA. Reaction R04742. No gene is listed for this step.
Step 13: Decanoyl-CoA => trans-Dec-2-enoyl-CoA. Decanoyl-CoA + FAD <=> trans-Dec-2-enoyl-CoA + FADH2 (R04754, EC 1.3.8.7, 1.3.99.-). Catalysed by acyl-CoA dehydrogenase: BRAD3257_0636, BRAD3257_0675, BRAD3257_1369, BRAD3257_1396, BRAD3257_2468, BRAD3257_3643, BRAD3257_5055, BRAD3257_5177, BRAD3257_5718, BRAD3257_5756, BRAD3257_5763, BRAD3257_6835, fadE, BRAD3257_7470, BRAD3257_7613, BRAD3257_8749, acd; acyl-CoA dehydrogenase: fadE.
Step 14: trans-Dec-2-enoyl-CoA <=> (S)-Hydroxydecanoyl-CoA. (S)-Hydroxydecanoyl-CoA <=> trans-Dec-2-enoyl-CoA + H2O (R04744, EC 4.2.1.17). Catalysed by enoyl-CoA hydratase: fadB; 3-hydroxyacyl-CoA dehydrogenase / enoyl-CoA hydratase / 3-hydroxybutyryl-CoA epimerase: fadB, BRAD3257_6631; enoyl-CoA hydratase: BRAD3257_1823.
Step 15: (S)-Hydroxydecanoyl-CoA <=> 3-Oxodecanoyl-CoA. (S)-Hydroxydecanoyl-CoA + NAD+ <=> 3-Oxodecanoyl-CoA + NADH + H+ (R04743, EC 1.1.1.35). Catalysed by 3-hydroxyacyl-CoA dehydrogenase: BRAD3257_1822, BRAD3257_7386, BRAD3257_8239.
Step 16: 3-Oxodecanoyl-CoA <=> Octanoyl-CoA + Acetyl-CoA. Reaction R03778. No gene is listed for this step.
Step 17: Octanoyl-CoA => trans-Oct-2-enoyl-CoA. Octanoyl-CoA + FAD <=> trans-Oct-2-enoyl-CoA + FADH2 (R03777, EC 1.3.8.7, 1.3.99.-). Catalysed by acyl-CoA dehydrogenase: BRAD3257_0636, BRAD3257_0675, BRAD3257_1369, BRAD3257_1396, BRAD3257_2468, BRAD3257_3643, BRAD3257_5055, BRAD3257_5177, BRAD3257_5718, BRAD3257_5756, BRAD3257_5763, BRAD3257_6835, fadE, BRAD3257_7470, BRAD3257_7613, BRAD3257_8749, acd; acyl-CoA dehydrogenase: fadE.
Step 18: trans-Oct-2-enoyl-CoA <=> (S)-3-Hydroxyoctanoyl-CoA. (S)-3-Hydroxyoctanoyl-CoA <=> trans-Oct-2-enoyl-CoA + H2O (R04746, EC 4.2.1.17). Catalysed by enoyl-CoA hydratase: fadB; 3-hydroxyacyl-CoA dehydrogenase / enoyl-CoA hydratase / 3-hydroxybutyryl-CoA epimerase: fadB, BRAD3257_6631; enoyl-CoA hydratase: BRAD3257_1823.
Step 19: (S)-3-Hydroxyoctanoyl-CoA <=> 3-Oxooctanoyl-CoA. (S)-3-Hydroxyoctanoyl-CoA + NAD+ <=> 3-Oxooctanoyl-CoA + NADH + H+ (R04745, EC 1.1.1.35). Catalysed by 3-hydroxyacyl-CoA dehydrogenase / enoyl-CoA hydratase / 3-hydroxybutyryl-CoA epimerase: fadB, BRAD3257_6631; 3-hydroxyacyl-CoA dehydrogenase: BRAD3257_1822, BRAD3257_7386, BRAD3257_8239.
Step 20: 3-Oxooctanoyl-CoA <=> Hexanoyl-CoA + Acetyl-CoA. Reaction R04747. No gene is listed for this step.
Step 21: Hexanoyl-CoA => trans-Hex-2-enoyl-CoA. Hexanoyl-CoA + FAD <=> trans-Hex-2-enoyl-CoA + FADH2 (R04751, EC 1.3.8.1, 1.3.8.7, 1.3.99.-). Catalysed by butyryl-CoA dehydrogenase: mmgC (BRAD3257_5061); acyl-CoA dehydrogenase: BRAD3257_0636, BRAD3257_0675, BRAD3257_1369, BRAD3257_1396, BRAD3257_2468, BRAD3257_3643, BRAD3257_5055, BRAD3257_5177, BRAD3257_5718, BRAD3257_5756, BRAD3257_5763, BRAD3257_6835, fadE, BRAD3257_7470, BRAD3257_7613, BRAD3257_8749, acd; acyl-CoA dehydrogenase: fadE.
Step 22: trans-Hex-2-enoyl-CoA <=> (S)-Hydroxyhexanoyl-CoA. (S)-Hydroxyhexanoyl-CoA <=> trans-Hex-2-enoyl-CoA + H2O (R04749, EC 4.2.1.17). Catalysed by enoyl-CoA hydratase: fadB; 3-hydroxyacyl-CoA dehydrogenase / enoyl-CoA hydratase / 3-hydroxybutyryl-CoA epimerase: fadB, BRAD3257_6631.
Step 23: (S)-Hydroxyhexanoyl-CoA <=> 3-Oxohexanoyl-CoA. (S)-Hydroxyhexanoyl-CoA + NAD+ <=> 3-Oxohexanoyl-CoA + NADH + H+ (R04748, EC 1.1.1.35). Catalysed by 3-hydroxyacyl-CoA dehydrogenase / enoyl-CoA hydratase / 3-hydroxybutyryl-CoA epimerase: fadB, BRAD3257_6631; 3-hydroxyacyl-CoA dehydrogenase: BRAD3257_1822, BRAD3257_7386, BRAD3257_8239.
Step 24: 3-Oxohexanoyl-CoA <=> Butanoyl-CoA + Acetyl-CoA. Acetyl-CoA + Butanoyl-CoA <=> CoA + 3-Oxohexanoyl-CoA (R01177, EC 2.3.1.9). Catalysed by acetyl-CoA C-acetyltransferase: atoB (BRAD3257_0550), fadA (BRAD3257_0766), BRAD3257_0953, fadA (BRAD3257_1256), phbA (BRAD3257_1844), fadA (BRAD3257_1859), fadA (BRAD3257_2971), BRAD3257_3755, phbA (BRAD3257_5105), BRAD3257_5124, BRAD3257_5767, BRAD3257_6632, fadA (BRAD3257_6730), fadA (BRAD3257_7385), fadA (BRAD3257_8237).
Step 25: Butanoyl-CoA <=> Crotonoyl-CoA. Butanoyl-CoA + FAD <=> FADH2 + Crotonoyl-CoA (R01175, EC 1.3.8.1, 1.3.8.7, 1.3.99.-). Catalysed by butyryl-CoA dehydrogenase: mmgC; acyl-CoA dehydrogenase: BRAD3257_0636, BRAD3257_0675, BRAD3257_1369, BRAD3257_1396, BRAD3257_2468, BRAD3257_3643, BRAD3257_5055, BRAD3257_5177, BRAD3257_5718, BRAD3257_5756, BRAD3257_5763, BRAD3257_6835, fadE, BRAD3257_7470, BRAD3257_7613, BRAD3257_8749, acd; acyl-CoA dehydrogenase: fadE.
Step 26: Crotonoyl-CoA <=> (S)-3-Hydroxybutanoyl-CoA. (S)-3-Hydroxybutanoyl-CoA <=> Crotonoyl-CoA + H2O (R03026, EC 4.2.1.17). Catalysed by enoyl-CoA hydratase: fadB; 3-hydroxyacyl-CoA dehydrogenase / enoyl-CoA hydratase / 3-hydroxybutyryl-CoA epimerase: fadB, BRAD3257_6631; enoyl-CoA hydratase: BRAD3257_1823.
Step 27: (S)-3-Hydroxybutanoyl-CoA <=> Acetoacetyl-CoA. (S)-3-Hydroxybutanoyl-CoA + NAD+ <=> Acetoacetyl-CoA + NADH + H+ (R01975, EC 1.1.1.35). Catalysed by 3-hydroxyacyl-CoA dehydrogenase / enoyl-CoA hydratase / 3-hydroxybutyryl-CoA epimerase: fadB, BRAD3257_6631; 3-hydroxyacyl-CoA dehydrogenase: BRAD3257_1822, BRAD3257_7386, BRAD3257_8239.
Step 28: Acetoacetyl-CoA <=> Acetyl-CoA. 2 Acetyl-CoA <=> CoA + Acetoacetyl-CoA (R00238, EC 2.3.1.9). Catalysed by acetyl-CoA C-acetyltransferase: atoB, fadA, BRAD3257_0953, phbA, BRAD3257_3755, BRAD3257_5124, BRAD3257_5767, BRAD3257_6632.

[Reaction sequence 3 (genes listed for only part of it)]
Step 1: Acetyl-CoA => Malonyl-CoA. ATP + Acetyl-CoA + HCO3- <=> ADP + Orthophosphate + Malonyl-CoA (R00742, EC 6.4.1.2). Catalysed by acetyl-CoA carboxylase, biotin carboxylase subunit: accC (BRAD3257_4742); acetyl-CoA carboxylase carboxyl transferase subunit alpha: accA (BRAD3257_0577); acetyl-CoA carboxylase carboxyl transferase subunit beta: accD (BRAD3257_0084); acetyl-CoA carboxylase biotin carboxyl carrier protein: accB (BRAD3257_4741).
Step 2: Malonyl-CoA => Malonyl-[acyl-carrier protein]. Malonyl-CoA + Acyl-carrier protein <=> CoA + Malonyl-[acyl-carrier protein] (R01626, EC 2.3.1.39). Catalysed by [acyl-carrier-protein] S-malonyltransferase: fabD (BRAD3257_4927).
Step 3: From the substrate of step 1: Acetyl-CoA => Acetyl-[acyl-carrier protein]. Reaction R01624. No gene is listed for this step.
Step 4: Acetyl-[acyl-carrier protein] + Malonyl-[acyl-carrier protein] => Acetoacetyl-[acp]. Reaction R04355 (fabB, fabF, BRAD3257_5226), as in step 1 of reaction sequence 1.
* Alternative to steps 3-4: Acetyl-CoA + Malonyl-[acyl-carrier protein] => Acetoacetyl-[acp]. Acetyl-CoA + Malonyl-[acyl-carrier protein] <=> Acetoacetyl-[acp] + CoA + CO2 (R10707, EC 2.3.1.180). Catalysed by 3-oxoacyl-[acyl-carrier-protein] synthase III: fabH (BRAD3257_4032).

[Further reactions]
* Hexadecanoic acid => Palmitoyl-CoA. ATP + Hexadecanoic acid + CoA <=> AMP + Palmitoyl-CoA + Diphosphate (R01280, EC 6.2.1.3). Catalysed by long-chain-fatty-acid---CoA ligase: BRAD3257_0880, BRAD3257_1342, BRAD3257_1800, fadD (BRAD3257_1880), BRAD3257_3152, BRAD3257_5752, BRAD3257_6734, BRAD3257_7492, BRAD3257_8238, BRAD3257_8341, fadD (BRAD3257_8383), BRAD3257_8737.
* Hexadecanoyl-[acp] => 3-Oxostearoyl-[acp]. Hexadecanoyl-[acp] + Malonyl-[acyl-carrier protein] <=> 3-Oxostearoyl-[acp] + Acyl-carrier protein + CO2 (R07762, EC 2.3.1.179, 2.3.1.41). Catalysed by 3-oxoacyl-[acyl-carrier-protein] synthase I: fabB; 3-oxoacyl-[acyl-carrier-protein] synthase II: fabF, BRAD3257_5226.
* 3-Oxostearoyl-[acp] => (3R)-3-Hydroxyoctadecanoyl-[acyl-carrier protein]. 3-Oxostearoyl-[acp] + NADPH + H+ <=> (3R)-3-Hydroxyoctadecanoyl-[acyl-carrier protein] + NADP+ (R07763, EC 1.1.1.100). Catalysed by 3-oxoacyl-[acyl-carrier protein] reductase: BRAD3257_0637, BRAD3257_0976, fabG, BRAD3257_7553, BRAD3257_8139, BRAD3257_8140, BRAD3257_8299.
* (3R)-3-Hydroxyoctadecanoyl-[acyl-carrier protein] => (2E)-Octadecenoyl-[acp]. (3R)-3-Hydroxyoctadecanoyl-[acyl-carrier protein] <=> (2E)-Octadecenoyl-[acp] + H2O (R07764, EC 2.3.1.-, 4.2.1.-). Catalysed by 3-hydroxyacyl-[acyl-carrier-protein] dehydratase: fabZ, BRAD3257_5224.
* (2E)-Octadecenoyl-[acp] => Octadecanoyl-[acyl-carrier protein]. (2E)-Octadecenoyl-[acp] + NADH + H+ <=> Octadecanoyl-[acyl-carrier protein] + NAD+ (R07765, EC 1.3.1.9). Catalysed by enoyl-[acyl-carrier protein] reductase I: fabI.
* Links Stearoyl-CoA and Oleoyl-CoA. Stearoyl-CoA + 2 Ferrocytochrome b5 + Oxygen + 2 H+ <=> Oleoyl-CoA + 2 Ferricytochrome b5 + 2 H2O (R02222, EC 1.14.19.1). Catalysed by stearoyl-CoA desaturase (Delta-9 desaturase): BRAD3257_4770.

This pathway is Fatty acid metabolism - Bradyrhizobium vignae.
KEGG pathway bvz01212
Class: Pathway map

[Modules complete in this genome]
* beta-Oxidation, acyl-CoA synthesis (M00086)
* Fatty acid biosynthesis, initiation (M00082)
* Fatty acid biosynthesis, elongation (M00083)
* beta-Oxidation (M00087)
